One subsystem of ecoli_k12-draft (kshitijtandon/fisabio-gapseq-workshop), a genome-scale metabolic model of an organism or community that the file does not name: 6 reactions and 1 gene.

- H2O + Trehalose 6-phosphate -> Phosphate + TRHL in the cytosol. Trehalose-6-phosphate phosphohydrolase (EC 3.1.3.12), encoded by NP_416411.1.
- H2O + 6-O-mycolyl-trehalose-6-phosphate-c0 -> Phosphate + alpha,alpha'-Trehalose 6-mycolate in the cytosol. 6-O-mycolyl-trehalose-6-phosphatase (EC 3.1.3.12), encoded by NP_416411.1.
- H2O + 6-O-cis-methoxy-mycolyl-trehalose 6-phosphate -> Phosphate + trehalose-cis-methoxy-mono-mycolate in the cytosol. 6-O-cis-methoxy-mycolyl-trehalose-6-phosphatase (EC 3.1.3.12), encoded by NP_416411.1.
- H2O + 6-O-trans-methoxy-mycolyl-trehalose 6-phosphate -> Phosphate + trehalose-trans-methoxy-mono-mycolate in the cytosol. 6-O-trans-methoxy-mycolyl-trehalose-6-phosphatase (EC 3.1.3.12), encoded by NP_416411.1.
- H2O + 6-O-cis-keto-mycolyl-trehalose 6-phosphate -> Phosphate + trehalose-cis-keto-mono-mycolate in the cytosol. 6-O-cis-keto-mycolyl-trehalose-6-phosphatase (EC 3.1.3.12), encoded by NP_416411.1.
- H2O + 6-O-trans-keto-mycolyl-trehalose 6-phosphate -> Phosphate + trehalose-trans-keto-mono-mycolate in the cytosol. 6-O-trans-keto-mycolyl-trehalose-6-phosphatase (EC 3.1.3.12), encoded by NP_416411.1.

Subsystem: trehalose biosynthesis III